AGORA2 Helicobacter pylori GAMchJs114i: Respiration
Organism: Helicobacter pylori GAMchJs114i
6 reactions and 6 genes.
Reactions are grouped by the subsystem they have in other AGORA2 strains.

1. ATP synthase (four protons for one ATP), periplasmatic (ATPS4pp)
   ADP [cytoplasm] + 4 proton [periplasm] + hydrogenphosphate [cytoplasm] → ATP [cytoplasm] + Water [cytoplasm] + 3 proton [cytoplasm]

2. cytochrome-c oxidase (2 protons) (CYO1b), EC 1.9.3.1
   2 Ferrocytochrome C + 2 proton + 0.5 O2 → 2 Ferricytochrome c + Water  (cytoplasm)
   Genes: HMPREF1432_RS04320 or HMPREF1432_RS04325 or HMPREF1432_RS04330 or HMPREF1432_RS04335

3. Cytochrome oxidase, proton pump (Menaquinol), periplasmatic (CYOmqpp)
   4 proton [cytoplasm] + Menaquinol 8 [cytoplasm] + 0.5 O2 [cytoplasm] → Water [cytoplasm] + 4 proton [periplasm] + Menaquinone 8 [cytoplasm]

4. Fe2 NAD oxidoreductase (FE2DH)
   2 Fe2+ + proton + Nicotinamide adenine dinucleotide ⇌ 2 Fe3+ + Nicotinamide adenine dinucleotide - reduced  (cytoplasm)
   Genes: HMPREF1432_RS06555

5. flavin reductase (NAD) (FLVRx), EC 1.5.1.36, 1.5.1.41
   proton + Nicotinamide adenine dinucleotide - reduced + Riboflavin → Nicotinamide adenine dinucleotide + Reduced riboflavin  (cytoplasm)
   Genes: HMPREF1432_RS05945

6. NADH dehydrogenase (ubiquinone-8 & 3.5 protons), periplasmatic (NADH6pp)
   4.5 proton [cytoplasm] + Nicotinamide adenine dinucleotide - reduced [cytoplasm] + Ubiquinone-8 [cytoplasm] → 3.5 proton [periplasm] + Nicotinamide adenine dinucleotide [cytoplasm] + Ubiquinol-8 [cytoplasm]